Chlamydophila pneumoniae AR39 SEED model (ModelSEED/ProjectNotebooks): Formaldehyde assimilation: Ribulose monophosphate pathway
Organism: Chlamydia pneumoniae AR39
6 reactions and 5 genes.

reaction | equation | compartment | EC | gene rule | PMID
rxn01115: 6-Phospho-D-gluconate:NADP+ 2-oxidoreductase (decarboxylating) | NADP + 6-Phospho-D-gluconate → NADPH + CO2 + D-Ribulose5-phosphate | cytosol | 1.1.1.44 | peg.389 | -
rxn00786: D-Fructose-1,6-bisphosphate D-glyceraldehyde-3-phosphate-lyase | D-fructose-1,6-bisphosphate ⇌ Glycerone-phosphate + Glyceraldehyde3-phosphate | cytosol | 4.1.2.13 | peg.468 | -
rxn02380: beta-D-Glucose 6-phosphate ketol-isomerase | beta-D-Glucose 6-phosphate ⇌ D-fructose-6-phosphate | cytosol | 5.3.1.9 | peg.798 | -
rxn00555: L-Glutamine:D-fructose-6-phosphate aminotransferase (hexose | L-Glutamine + D-fructose-6-phosphate ⇌ L-Glutamate + D-Glucosamine phosphate | cytosol | 2.6.1.16 | peg.858 | -
rxn00558: D-Glucose-6-phosphate ketol-isomerase | D-glucose-6-phosphate ⇌ D-fructose-6-phosphate | cytosol | 5.3.1.9 | peg.798 | -
rxn00604: D-Glucose-6-phosphate:NADP+ 1-oxoreductase | NADP + D-glucose-6-phosphate ⇌ NADPH + H+ + 6-phospho-D-glucono-1-5-lactone | cytosol | 1.1.1.49 | peg.508 | -